1834207.0 (lanl/friendlyNets): Butanoate metabolism
Organism: Erysipelotrichaceae bacterium I46
3 reactions and 8 genes.
The model file names no subsystems; reactions are grouped by the subsystem or pathway that their identifiers have in BiGG, VMH, KEGG or MetaCyc, so a group may be only a fragment of its pathway.

1. Butanoyl-CoA:acetate CoA-transferase, EC 2.8.3.8
   Butyryl-CoA + Acetate ⇌ Butyrate + Acetyl-CoA  (cytosol)
   Genes: WP_065530134.1 or WP_065530134.1 or WP_065530134.1

2. rxn02527, EC 1.1.1.-
   Butanal + NADH + H+ ⇌ n-Butanol + NAD  (cytosol)
   Genes: WP_065531670.1 or WP_065532306.1 or WP_008816998.1 or WP_065530595.1 or WP_065530766.1 or WP_065530634.1

3. (R,R)-Butane-2,3-diol:NAD+ oxidoreductase, EC 1.1.1.4
   BDOH + NAD ⇌ (-)-acetoin + NADH + H+  (cytosol)
   Genes: WP_065530230.1